One subsystem of subset_of_ecoli (Porthmeus/MeMoMe), a genome-scale metabolic model of Escherichia coli str. K-12 substr. MG1655: 3 reactions and 3 genes.

1. acyl-CoA dehydrogenase (butanoyl-CoA), EC 1.3.8.1
   crotonoyl-CoA(4-) + proton + Nicotinamide adenine dinucleotide - reduced <=> Butanoyl-CoA + Nicotinamide adenine dinucleotide  (cytoplasm)
   Genes: 511145.12.peg.223

2. acyl-CoA dehydrogenase (hexanoyl-CoA), EC 1.3.8.1
   proton + trans-Hex-2-enoyl-CoA + Nicotinamide adenine dinucleotide - reduced <=> Hexanoyl-CoA (n-C6:0CoA) + Nicotinamide adenine dinucleotide  (cytoplasm)
   Genes: 511145.12.peg.223

3. succinate-semialdehyde dehydrogenase (NADP), reversible, EC 1.2.1.16
   Water + Nicotinamide adenine dinucleotide phosphate + Succinic semialdehyde <=> 2 proton + Nicotinamide adenine dinucleotide phosphate - reduced + Succinate  (cytoplasm)
   Genes: 511145.12.peg.1594 or 511145.12.peg.2753

Subsystem: Butanoate metabolism